A KEGG organism pathway
Organism: Methylomonas montana (Prokaryotes > Bacteria > other Gammaproteobacteria > Methylomonas) (part 6 of 7)
Projected from a reference pathway through KEGG orthologs, so not all of it need apply to this organism.

Further reactions:
  5'-S-Methyl-5'-thioinosine <=> S-Methyl-5-thio-D-ribose 1-phosphate. 5'-S-Methyl-5'-thioinosine + Orthophosphate <=> Hypoxanthine + S-Methyl-5-thio-D-ribose 1-phosphate (R09668, EC 2.4.2.44). Catalysed by 5'-methylthioinosine phosphorylase: QZJ86_10345.
  (S)-3-Hydroxyisobutyrate <=> (S)-Methylmalonate semialdehyde. (S)-3-Hydroxyisobutyrate + NAD+ <=> (S)-Methylmalonate semialdehyde + NADH + H+ (R05066, EC 1.1.1.31). Catalysed by 3-hydroxyisobutyrate dehydrogenase: QZJ86_01390.
  Phenylpyruvate <=> 2-Hydroxy-3-phenylpropenoate (R01378, EC 5.3.2.1). Catalysed by phenylpyruvate tautomerase: QZJ86_02680.
  D-Phenylalanine <=> Phenylpyruvate. D-Phenylalanine + 2-Oxoglutarate <=> Phenylpyruvate + D-Glutamate (R01582, EC 2.6.1.21). Catalysed by D-alanine transaminase: QZJ86_04945.
  3-(4-Hydroxyphenyl)pyruvate <=> 2-Hydroxy-3-(4-hydroxyphenyl)propenoate (R03342, EC 5.3.2.1). Catalysed by phenylpyruvate tautomerase: QZJ86_02680.
  Mandelonitrile <=> Prunasin. Prunasin + H2O <=> Mandelonitrile + D-Glucose (R02558, EC 3.2.1.21). Catalysed by beta-glucosidase: QZJ86_10145.
  Prunasin <=> Amygdalin. Prunasin + D-Glucose <=> Amygdalin + H2O (R02985, EC 3.2.1.21). Catalysed by beta-glucosidase: QZJ86_10145.
  Quercetin <=> Isoquercitrin. Isoquercitrin + H2O <=> Quercetin + beta-D-Glucose (R13065, EC 3.2.1.21). Catalysed by beta-glucosidase: QZJ86_10145.
  Itaconate <=> Itaconyl-CoA. ATP + Itaconate + CoA <=> ADP + Orthophosphate + Itaconyl-CoA (R02404, EC 6.2.1.5). Catalysed by succinyl-CoA synthetase alpha subunit: sucD; succinyl-CoA synthetase beta subunit: sucC.
  D-Fructose 6-phosphate <=> D-Fructose 1,6-bisphosphate. Diphosphate + D-Fructose 6-phosphate <=> Orthophosphate + D-Fructose 1,6-bisphosphate (R00764, EC 2.7.1.90). Catalysed by diphosphate-dependent phosphofructokinase: QZJ86_17860.
  GTP <=> GMP. GTP + H2O <=> GMP + Diphosphate (R00426, EC 3.6.1.9). Catalysed by nucleoside triphosphate diphosphatase: mazG.
  GTP <=> Guanosine 3'-diphosphate 5'-triphosphate. ATP + GTP <=> AMP + Guanosine 3'-diphosphate 5'-triphosphate (R00429, EC 2.7.6.5). Catalysed by GTP pyrophosphokinase: QZJ86_14965; GTP diphosphokinase / guanosine-3',5'-bis(diphosphate) 3'-diphosphatase: QZJ86_13380.
  Guanosine 3'-diphosphate 5'-triphosphate <=> Guanosine 3',5'-bis(diphosphate). Guanosine 3'-diphosphate 5'-triphosphate + H2O <=> Guanosine 3',5'-bis(diphosphate) + Orthophosphate (R03409, EC 3.6.1.11, 3.6.1.40). Catalysed by exopolyphosphatase / guanosine-5'-triphosphate,3'-diphosphate pyrophosphatase: ppx (QZJ86_13755).
  Guanosine 3',5'-bis(diphosphate) <=> GDP. Guanosine 3',5'-bis(diphosphate) + H2O <=> GDP + Diphosphate (R00336, EC 3.1.7.2). Catalysed by GTP diphosphokinase / guanosine-3',5'-bis(diphosphate) 3'-diphosphatase: QZJ86_13380.
  GDP <=> GTP. GTP + Pyruvate <=> GDP + Phosphoenolpyruvate (R00430, EC 2.7.1.40). Catalysed by pyruvate kinase: pyk.
  GTP <=> 3',5'-Cyclic GMP. GTP <=> 3',5'-Cyclic GMP + Diphosphate (R00434, EC 4.6.1.1). Catalysed by adenylate cyclase: QZJ86_00155, QZJ86_12635; adenylate cyclase, class 1: QZJ86_14110.
  Guanine <=> GMP. GMP + Diphosphate <=> Guanine + 5-Phospho-alpha-D-ribose 1-diphosphate (R01229, EC 2.4.2.8). Catalysed by hypoxanthine phosphoribosyltransferase: QZJ86_10350.
  Xanthine <=> Xanthosine 5'-phosphate. Xanthosine 5'-phosphate + Diphosphate <=> Xanthine + 5-Phospho-alpha-D-ribose 1-diphosphate (R02142, EC 2.4.2.8). Catalysed by hypoxanthine phosphoribosyltransferase: QZJ86_10350.
  Xanthosine 5'-phosphate <=> Xanthosine. Xanthosine 5'-phosphate + H2O <=> Xanthosine + Orthophosphate (R02719, EC 3.1.3.5). Catalysed by 5'-nucleotidase: QZJ86_15915, QZJ86_15970; 5'/3'-nucleotidase: surE.
  Xanthosine <=> Xanthine. Xanthosine + Orthophosphate <=> Xanthine + alpha-D-Ribose 1-phosphate (R02297, EC 2.4.2.1). Catalysed by purine/pyrimidine-nucleoside phosphorylase: QZJ86_13490.
  dGTP <=> dGMP. dGTP + H2O <=> dGMP + Diphosphate (R01855, EC 3.6.1.-). Catalysed by XTP/dITP diphosphohydrolase: rdgB (QZJ86_00820).
  Deoxyguanosine <=> dGMP. dGMP + H2O <=> Deoxyguanosine + Orthophosphate (R01968, EC 3.1.3.5, 3.1.3.89). Catalysed by 5'-nucleotidase: QZJ86_15915, QZJ86_15970; 5'/3'-nucleotidase: surE; 5'-deoxynucleotidase: yfbR (QZJ86_03395).
  Dihydrofolate <=> Folate. Dihydrofolate + NAD+ <=> Folate + NADH + H+ (R02235, EC 1.5.1.3). Catalysed by dihydrofolate reductase: QZJ86_21325.
  Folate <=> Tetrahydrofolate. Tetrahydrofolate + 2 NAD+ <=> Folate + 2 NADH + 2 H+ (R00937, EC 1.5.1.3). Catalysed by dihydrofolate reductase: QZJ86_21325.
  Folinic acid <=> 5,10-Methenyltetrahydrofolate. ATP + Folinic acid + H+ <=> ADP + Orthophosphate + 5,10-Methenyltetrahydrofolate (R02301, EC 6.3.3.2). Catalysed by 5-formyltetrahydrofolate cyclo-ligase: QZJ86_06655.
  Tetrahydrofolate <=> 10-Formyltetrahydrofolate. L-Methionyl-tRNA + 10-Formyltetrahydrofolate <=> Tetrahydrofolate + N-Formylmethionyl-tRNA (R03940, EC 2.1.2.9). Catalysed by methionyl-tRNA formyltransferase: fmt (QZJ86_05505).
  Folate <=> Tetrahydrofolate. Tetrahydrofolate + 2 NADP+ <=> Folate + 2 NADPH + 2 H+ (R00940, EC 1.5.1.3). Catalysed by dihydrofolate reductase: QZJ86_21325.
  Dihydrofolate <=> Folate. Dihydrofolate + NADP+ <=> Folate + NADPH + H+ (R02236, EC 1.5.1.3). Catalysed by dihydrofolate reductase: QZJ86_21325.
  L-Methionine <=> Methanethiol. O-Acetyl-L-homoserine + Methanethiol <=> L-Methionine + Acetate (R00651, EC 2.5.1.49). Catalysed by O-acetylhomoserine (thiol)-lyase: QZJ86_08780.
  Methanethiol <=> Hydrogen sulfide. Methanethiol + Oxygen + H2O <=> Hydrogen sulfide + Formaldehyde + Hydrogen peroxide (R01851, EC 1.8.3.4). Catalysed by methanethiol oxidase: QZJ86_03265.
  Thiosulfate <=> Sulfite. Thiosulfate + Cyanide ion <=> Sulfite + Thiocyanate (R01931, EC 2.8.1.1). Catalysed by thiosulfate/3-mercaptopyruvate sulfurtransferase: QZJ86_06725; thiosulfate sulfurtransferase: QZJ86_15535.
  P1,P4-Bis(5'-adenosyl)tetraphosphate <=> ADP. P1,P4-Bis(5'-adenosyl)tetraphosphate + H2O <=> 2 ADP (R00125, EC 3.6.1.41). Catalysed by bis(5'-nucleosyl)-tetraphosphatase (symmetrical): QZJ86_01265, QZJ86_18445.
  AMP <=> Adenosine. ATP + Adenosine <=> ADP + AMP (R00185, EC 2.7.1.20). Catalysed by adenosine kinase: QZJ86_18285.
  Adenosine <=> Adenine. Adenosine + Orthophosphate <=> Adenine + alpha-D-Ribose 1-phosphate (R01561, EC 2.4.2.1). Catalysed by purine-nucleoside/S-methyl-5'-thioadenosine phosphorylase / adenosine deaminase: pgeF; purine/pyrimidine-nucleoside phosphorylase: QZJ86_13490.
  AMP <=> Adenine. AMP + Diphosphate <=> Adenine + 5-Phospho-alpha-D-ribose 1-diphosphate (R00190, EC 2.4.2.7). Catalysed by adenine phosphoribosyltransferase: QZJ86_06505.
  ATP <=> AMP. ATP + H2O <=> AMP + Diphosphate (R00087, EC 3.6.1.9). Catalysed by nucleoside triphosphate diphosphatase: mazG.
  ATP <=> 3',5'-Cyclic AMP. ATP <=> 3',5'-Cyclic AMP + Diphosphate (R00089, EC 4.6.1.1). Catalysed by adenylate cyclase: QZJ86_00155, QZJ86_12635; adenylate cyclase, class 1: QZJ86_14110.
  3',5'-Cyclic AMP <=> AMP. 3',5'-Cyclic AMP + H2O <=> AMP (R00191, EC 3.1.4.53). Catalysed by 3',5'-cyclic-AMP phosphodiesterase: cpdA (QZJ86_06875).
  dATP <=> dADP. dATP + Pyruvate <=> dADP + Phosphoenolpyruvate (R01138, EC 2.7.1.40). Catalysed by pyruvate kinase: pyk.
  dADP <=> dAMP. ATP + dAMP <=> ADP + dADP (R01547, EC 2.7.4.3). Catalysed by adenylate kinase: adk.
  dAMP <=> Deoxyadenosine. dAMP + H2O <=> Deoxyadenosine + Orthophosphate (R02088, EC 3.1.3.5, 3.1.3.89). Catalysed by 5'-nucleotidase: QZJ86_15915, QZJ86_15970; 5'/3'-nucleotidase: surE; 5'-deoxynucleotidase: yfbR.
  Dimethyl sulfone <=> Methanesulfonic acid. Dimethyl sulfone + 2 Reduced FMN + 2 Oxygen <=> Methanesulfonic acid + Formaldehyde + 2 FMN + 2 H2O (R10203, EC 1.14.14.35). Catalysed by dimethylsulfone monooxygenase: sfnG (QZJ86_08765).
  Methanesulfonic acid <=> Sulfite. Methanesulfonic acid + Reduced FMN + Oxygen <=> FMN + Sulfite + H2O + Formaldehyde (R10206, EC 1.14.14.34, 1.14.14.5). Catalysed by FMN reductase: QZJ86_08750, ssuE (QZJ86_08810); alkanesulfonate monooxygenase: ssuD (QZJ86_08820).
  Cob(I)yrinate a,c diamide <=> Adenosyl cobyrinate a,c diamide. Cob(I)yrinate a,c diamide + ATP <=> Adenosyl cobyrinate a,c diamide + Triphosphate (R05220, EC 2.5.1.17). Catalysed by cob(I)alamin adenosyltransferase: cobO.
  1-(5'-Phosphoribosyl)-5-amino-4-imidazolecarboxamide <=> 5-Amino-4-imidazolecarboxyamide. 1-(5'-Phosphoribosyl)-5-amino-4-imidazolecarboxamide + Diphosphate <=> 5-Amino-4-imidazolecarboxyamide + 5-Phospho-alpha-D-ribose 1-diphosphate (R04378, EC 2.4.2.7). Catalysed by adenine phosphoribosyltransferase: QZJ86_06505.
  IMP <=> Hypoxanthine. IMP + Diphosphate <=> Hypoxanthine + 5-Phospho-alpha-D-ribose 1-diphosphate (R01132, EC 2.4.2.8). Catalysed by hypoxanthine phosphoribosyltransferase: QZJ86_10350.
  Dimethylallyl diphosphate <=> tRNA containing 6-isopentenyladenosine. Dimethylallyl diphosphate + tRNA adenine <=> Diphosphate + tRNA containing 6-isopentenyladenosine (R01122, EC 2.5.1.75). Catalysed by tRNA dimethylallyltransferase: miaA (QZJ86_06650).
  D-Fructose <=> D-Fructose 6-phosphate. ATP + D-Fructose <=> ADP + D-Fructose 6-phosphate (R00760, EC 2.7.1.4). Catalysed by fructokinase: QZJ86_05000.
  D-Fructose 1-phosphate <=> Glycerone phosphate. D-Fructose 1-phosphate <=> Glycerone phosphate + D-Glyceraldehyde (R02568, EC 4.1.2.13). Catalysed by fructose-bisphosphate aldolase, class II: fbaA, fba.
  beta-D-Glucose <=> beta-D-Glucose 6-phosphate. ATP + beta-D-Glucose <=> ADP + beta-D-Glucose 6-phosphate (R01600, EC 2.7.1.2). Catalysed by glucokinase: glk.
  beta-D-Glucose <=> beta-D-Glucose 6-phosphate. Polyphosphate + beta-D-Glucose <=> Polyphosphate + beta-D-Glucose 6-phosphate (R02187, EC 2.7.1.63). Catalysed by polyphosphate glucokinase: QZJ86_14705.
  CTP <=> CMP. CTP + H2O <=> CMP + Diphosphate (R00515, EC 3.6.1.9, 3.6.1.-). Catalysed by nucleoside triphosphate diphosphatase: mazG; nucleoside triphosphate pyrophosphatase: QZJ86_00890.
  CMP <=> Cytidine. CMP + H2O <=> Cytidine + Orthophosphate (R00511, EC 3.1.3.5). Catalysed by 5'-nucleotidase: QZJ86_15915, QZJ86_15970; 5'/3'-nucleotidase: surE.
  Uracil <=> Cytosine. Cytosine + H2O <=> Uracil + Ammonia (R00974, EC 3.5.4.1). Catalysed by cytosine/creatinine deaminase: QZJ86_00220.
  Cytidine <=> Cytosine. Cytidine + Orthophosphate <=> Cytosine + alpha-D-Ribose 1-phosphate (R02296, EC 2.4.2.2). Catalysed by purine/pyrimidine-nucleoside phosphorylase: QZJ86_13490.
  CDP <=> CMP. ATP + CMP <=> ADP + CDP (R00512, EC 2.7.4.25). Catalysed by CMP/dCMP kinase: cmk (QZJ86_11975).
  dCTP <=> dUTP. dCTP + H2O <=> dUTP + Ammonia (R02325, EC 3.5.4.13). Catalysed by dCTP deaminase: dcd (QZJ86_03230).
  dUDP <=> dUMP. ATP + dUMP <=> ADP + dUDP (R02098, EC 2.7.4.9). Catalysed by dTMP kinase: tmk.
  Glutaconyl-1-CoA <=> Crotonoyl-CoA. Glutaconyl-1-CoA <=> Crotonoyl-CoA + CO2 (R03028, EC 1.3.8.6, 7.2.4.5). Catalysed by carboxybiotin decarboxylase: QZJ86_11445.
  D-Lysine <=> 6-Amino-2-oxohexanoate. D-Lysine + 2-Oxo acid <=> 6-Amino-2-oxohexanoate + D-Amino acid (R02851, EC 2.6.1.21). Catalysed by D-alanine transaminase: QZJ86_04945.
  L-Serine <=> Dehydroalanine. L-Serine <=> Dehydroalanine + H2O (R00590, EC 4.3.1.17). Catalysed by L-serine dehydratase: QZJ86_16555.
  L-Serine <=> 5,10-Methylenetetrahydromethanopterin. L-Serine + 5,6,7,8-Tetrahydromethanopterin <=> 5,10-Methylenetetrahydromethanopterin + Glycine + H2O (R09099, EC 2.1.2.1). Catalysed by glycine hydroxymethyltransferase: glyA.
  N-Acetyl-D-glucosamine <=> N-Acetyl-alpha-D-glucosamine 1-phosphate. N-Acetyl-D-glucosamine + ATP <=> N-Acetyl-alpha-D-glucosamine 1-phosphate + ADP (R08968, EC 2.7.1.162, 2.7.1.-). Catalysed by N-acetylmuramate 1-kinase: QZJ86_15210.
  Chitobiose <=> N-Acetyl-D-glucosamine. Chitobiose + H2O <=> 2 N-Acetyl-D-glucosamine (R00022, EC 3.2.1.52). Catalysed by beta-N-acetylhexosaminidase: nagZ (QZJ86_10355).
  Uroporphyrinogen I <=> Coproporphyrinogen I. Uroporphyrinogen I <=> Coproporphyrinogen I + 4 CO2 (R04972, EC 4.1.1.37). Catalysed by uroporphyrinogen decarboxylase: hemE.
  Heme <=> Heme O. Heme + H2O + trans,trans-Farnesyl diphosphate <=> Heme O + Diphosphate (R07411, EC 2.5.1.141). Catalysed by heme o synthase: cyoE (QZJ86_19320).
  Heme O <=> Heme A. Heme O + H2O + 2 Acceptor <=> Heme A + 2 Reduced acceptor (R07412, EC 1.17.99.9). Catalysed by heme a synthase: QZJ86_13960.
  Hydroxyproline <=> L-1-Pyrroline-3-hydroxy-5-carboxylate. Hydroxyproline + NAD+ <=> L-1-Pyrroline-3-hydroxy-5-carboxylate + NADH + H+ (R03291, EC 1.5.1.2). Catalysed by pyrroline-5-carboxylate reductase: proC.
  Hydroxyproline <=> L-1-Pyrroline-3-hydroxy-5-carboxylate. Hydroxyproline + NADP+ <=> L-1-Pyrroline-3-hydroxy-5-carboxylate + NADPH + H+ (R03293, EC 1.5.1.2). Catalysed by pyrroline-5-carboxylate reductase: proC.
  alpha-D-Ribose 1-phosphate <=> D-Ribose 5-phosphate (R01057, EC 5.4.2.2). Catalysed by phosphoglucomutase: QZJ86_20315; phosphomannomutase / phosphoglucomutase: QZJ86_03450.
  UMP <=> UTP. UTP + H2O <=> UMP + Diphosphate (R00662, EC 3.6.1.9, 3.6.1.-). Catalysed by nucleoside triphosphate diphosphatase: mazG; nucleoside triphosphate pyrophosphatase: QZJ86_00890; UTP pyrophosphatase: QZJ86_20115.
  UMP <=> Uridine. UMP + H2O <=> Uridine + Orthophosphate (R00963, EC 3.1.3.5). Catalysed by 5'-nucleotidase: QZJ86_15915, QZJ86_15970; 5'/3'-nucleotidase: surE.
  UMP <=> Uracil. UMP + Diphosphate <=> Uracil + 5-Phospho-alpha-D-ribose 1-diphosphate (R00966, EC 2.4.2.9). Catalysed by pyrimidine operon attenuation protein / uracil phosphoribosyltransferase: pyrR (QZJ86_01040).
  Thiamin diphosphate <=> Thiamin monophosphate. Thiamin diphosphate + H2O <=> Thiamin monophosphate + Orthophosphate (R00615, EC 3.6.1.-). Catalysed by ribosome biogenesis GTPase / thiamine phosphate phosphatase: rsgA.
  Thiamin diphosphate <=> Thiamin triphosphate. Thiamin diphosphate + ADP <=> Thiamin triphosphate + AMP (R11319, EC 2.7.4.3). Catalysed by adenylate kinase: adk.
  1-Phosphatidyl-D-myo-inositol <=> Inositol 1-phosphate. 1-Phosphatidyl-D-myo-inositol + H2O <=> Inositol 1-phosphate + 1,2-Diacyl-sn-glycerol (R03332, EC 3.1.4.3). Catalysed by phospholipase C: QZJ86_18955.
  Inositol 1-phosphate <=> myo-Inositol. Inositol 1-phosphate + H2O <=> myo-Inositol + Orthophosphate (R01185, EC 3.1.3.25). Catalysed by myo-inositol-1(or 4)-monophosphatase: QZJ86_05800, QZJ86_15815.
  Menaquinone <=> Menaquinol. Menaquinone + H+ + NADH <=> Menaquinol + NAD+ (R02964, EC 1.6.5.2). Catalysed by NAD(P)H dehydrogenase (quinone): wrbA (QZJ86_00260).
  2-Polyprenyl-6-methoxyphenol <=> 2-Polyprenyl-6-methoxy-1,4-benzoquinone. 2-Polyprenyl-6-methoxyphenol + Oxygen <=> 2-Polyprenyl-6-methoxy-1,4-benzoquinone + H2O (R08773, EC 1.14.13.-). Catalysed by 2-octaprenyl-6-methoxyphenol hydroxylase: ubiH.
  2-Polyprenyl-6-methoxy-1,4-benzoquinone <=> 2-Polyprenyl-3-methyl-6-methoxy-1,4-benzoquinone. 2-Polyprenyl-6-methoxy-1,4-benzoquinone + S-Adenosyl-L-methionine <=> 2-Polyprenyl-3-methyl-6-methoxy-1,4-benzoquinone + S-Adenosyl-L-homocysteine (R08774). Catalysed by demethylmenaquinone methyltransferase / 2-methoxy-6-polyprenyl-1,4-benzoquinol methylase: ubiE.
  2-Polyprenyl-3-methyl-6-methoxy-1,4-benzoquinone <=> 2-Polyprenyl-3-methyl-5-hydroxy-6-methoxy-1,4-benzoquinone. 2-Polyprenyl-3-methyl-6-methoxy-1,4-benzoquinone + Reduced acceptor + Oxygen <=> 2-Polyprenyl-3-methyl-5-hydroxy-6-methoxy-1,4-benzoquinone + Acceptor + H2O (R08775, EC 1.14.13.-). Catalysed by 3-demethoxyubiquinol 3-hydroxylase: QZJ86_09280.
  Links Ubiquinol and Ubiquinone. 2 Ubiquinol + Oxygen + 4 H+ <=> 2 Ubiquinone + 2 H2O + 4 H+ (R11325, EC 7.1.1.7). Catalysed by cytochrome bd ubiquinol oxidase subunit I: QZJ86_03305, QZJ86_09510; cytochrome bd ubiquinol oxidase subunit II: cydB (QZJ86_03310), cydB (QZJ86_09520).
  Carboxynorspermidine <=> Norspermidine. Carboxynorspermidine <=> Norspermidine + CO2 (R09082, EC 4.1.1.96). Catalysed by carboxynorspermidine decarboxylase: QZJ86_06660.
  meso-2,6-Diaminoheptanedioate <=> UDP-N-acetylmuramoyl-L-alanyl-gamma-D-glutamyl-meso-2,6-diaminopimelate. ATP + UDP-N-acetylmuramoyl-L-alanyl-D-glutamate + meso-2,6-Diaminoheptanedioate <=> ADP + Orthophosphate + UDP-N-acetylmuramoyl-L-alanyl-gamma-D-glutamyl-meso-2,6-diaminopimelate (R02788, EC 6.3.2.13). Catalysed by UDP-N-acetylmuramoyl-L-alanyl-D-glutamate--2,6-diaminopimelate ligase: QZJ86_01485.
  UDP-N-acetylmuramoyl-L-alanyl-gamma-D-glutamyl-meso-2,6-diaminopimelate <=> UDP-N-acetylmuramoyl-L-alanyl-D-glutamyl-6-carboxy-L-lysyl-D-alanyl-D-alanine. ATP + UDP-N-acetylmuramoyl-L-alanyl-gamma-D-glutamyl-meso-2,6-diaminopimelate + D-Alanyl-D-alanine <=> ADP + Orthophosphate + UDP-N-acetylmuramoyl-L-alanyl-D-glutamyl-6-carboxy-L-lysyl-D-alanyl-D-alanine (R04617, EC 6.3.2.10). Catalysed by UDP-N-acetylmuramoyl-tripeptide--D-alanyl-D-alanine ligase: murF (QZJ86_01480).
  UDP-N-acetylmuramoyl-L-alanyl-D-glutamyl-6-carboxy-L-lysyl-D-alanyl-D-alanine <=> Undecaprenyl-diphospho-N-acetylmuramoyl-L-alanyl-D-glutamyl-meso-2,6-diaminopimeloyl-D-alanyl-D-alanine. UDP-N-acetylmuramoyl-L-alanyl-D-glutamyl-6-carboxy-L-lysyl-D-alanyl-D-alanine + di-trans,poly-cis-Undecaprenyl phosphate <=> UMP + Undecaprenyl-diphospho-N-acetylmuramoyl-L-alanyl-D-glutamyl-meso-2,6-diaminopimeloyl-D-alanyl-D-alanine (R05630, EC 2.7.8.13). Catalysed by phospho-N-acetylmuramoyl-pentapeptide-transferase: mraY (QZJ86_01475).
  Undecaprenyl-diphospho-N-acetylmuramoyl-L-alanyl-D-glutamyl-meso-2,6-diaminopimeloyl-D-alanyl-D-alanine <=> Undecaprenyl-diphospho-N-acetylmuramoyl-(N-acetylglucosamine)-L-alanyl-D-glutamyl-meso-2,6-diaminopimeloyl-D-alanyl-D-alanine. Undecaprenyl-diphospho-N-acetylmuramoyl-L-alanyl-D-glutamyl-meso-2,6-diaminopimeloyl-D-alanyl-D-alanine + UDP-N-acetyl-alpha-D-glucosamine <=> Undecaprenyl-diphospho-N-acetylmuramoyl-(N-acetylglucosamine)-L-alanyl-D-glutamyl-meso-2,6-diaminopimeloyl-D-alanyl-D-alanine + UDP (R05032, EC 2.4.1.227). Catalysed by UDP-N-acetylglucosamine--N-acetylmuramyl-(pentapeptide) pyrophosphoryl-undecaprenol N-acetylglucosamine transferase: murG (QZJ86_01460).
  UDP-glucose <=> D-Glucose 1-phosphate. UDP-glucose + H2O <=> UMP + D-Glucose 1-phosphate (R00287, EC 3.6.1.9). Catalysed by nucleoside triphosphate diphosphatase: mazG.
  Cellobiose <=> D-Glucose. Cellobiose + H2O <=> 2 D-Glucose (R00306, EC 3.2.1.21). Catalysed by beta-glucosidase: QZJ86_10145.
  Cellodextrin <=> Cellobiose. Cellodextrin + (n-2) H2O <=> (n-2) D-Glucose + Cellobiose (R02887, EC 3.2.1.21). Catalysed by beta-glucosidase: QZJ86_10145.
  1,3-beta-D-Glucan <=> D-Glucose. 1,3-beta-D-Glucan + H2O <=> D-Glucose + 1,3-beta-D-Glucan (R00308, EC 3.2.1.58). Catalysed by glucan 1,3-beta-glucosidase: QZJ86_00935.
  beta-D-Glucoside <=> D-Glucose. beta-D-Glucoside + H2O <=> D-Glucose + ROH (R03527, EC 3.2.1.21). Catalysed by beta-glucosidase: QZJ86_10145.
  O-Succinyl-L-homoserine <=> L-Homocysteine. O-Succinyl-L-homoserine + Hydrogen sulfide <=> L-Homocysteine + Succinate (R01288, EC 2.5.1.-). Catalysed by O-succinylhomoserine sulfhydrylase: QZJ86_09735.
  Nicotinate D-ribonucleotide <=> Deamino-NAD+. Deamino-NAD+ + H2O <=> AMP + Nicotinate D-ribonucleotide (R03004, EC 3.6.1.9). Catalysed by nucleoside triphosphate diphosphatase: mazG.
  Nicotinate D-ribonucleotide <=> Nicotinate D-ribonucleoside. Nicotinate D-ribonucleotide + H2O <=> Nicotinate D-ribonucleoside + Orthophosphate (R03346, EC 3.1.3.5). Catalysed by 5'-nucleotidase: QZJ86_15915, QZJ86_15970; 5'/3'-nucleotidase: surE.
  NAD+ <=> NADP+. ATP + NAD+ <=> ADP + NADP+ (R00104, EC 2.7.1.23). Catalysed by NAD+ kinase: QZJ86_07330.
  NAD+ <=> NADP+. NADPH + NAD+ + H+ <=> NADP+ + NADH + H+ (R13176, EC 7.1.1.1). Catalysed by proton-translocating NAD(P)+ transhydrogenase subunit alpha: QZJ86_10305; proton-translocating NAD(P)+ transhydrogenase subunit beta: pntB (QZJ86_10300).
  dGDP <=> dGTP. dGTP + Pyruvate <=> dGDP + Phosphoenolpyruvate (R01858, EC 2.7.1.40). Catalysed by pyruvate kinase: pyk.
  dGDP <=> dGMP. ATP + dGMP <=> ADP + dGDP (R02090, EC 2.7.4.8). Catalysed by guanylate kinase: gmk.
  dCDP <=> dCMP. ATP + dCMP <=> ADP + dCDP (R01665, EC 2.7.4.25). Catalysed by CMP/dCMP kinase: cmk.
  L-Alanine <=> Pyruvate. L-Alanine + NAD+ + H2O <=> Pyruvate + Ammonia + NADH + H+ (R00396, EC 1.4.1.1). Catalysed by alanine dehydrogenase: ald (QZJ86_12705).
  L-Alanine <=> D-Alanine (R00401, EC 5.1.1.1). Catalysed by alanine racemase: alr (QZJ86_18105).
  Formylmethanofuran <=> Formate. Formylmethanofuran + H2O <=> Formate + Methanofuran (R08060, EC 1.2.7.12). Catalysed by formylmethanofuran dehydrogenase subunit A: QZJ86_03535; formylmethanofuran dehydrogenase subunit B: QZJ86_03540; formylmethanofuran dehydrogenase subunit C: QZJ86_03525.
  Formate <=> CO2. Formate + NAD+ <=> H+ + CO2 + NADH (R00519, EC 1.17.1.9). Catalysed by formate dehydrogenase major subunit: fdhF (QZJ86_16030); formate dehydrogenase iron-sulfur subunit: QZJ86_16025; formate dehydrogenase subunit delta: QZJ86_16040; formate dehydrogenase subunit gamma: QZJ86_16020.
  5,10-Methenyltetrahydromethanopterin <=> 5,10-Methylenetetrahydromethanopterin. 5,10-Methylenetetrahydromethanopterin + NADP+ <=> 5,10-Methenyltetrahydromethanopterin + NADPH (R08059, EC 1.5.1.-). Catalysed by methylenetetrahydrofolate/methylenetetrahydromethanopterin dehydrogenase (NADP+): QZJ86_11930; methylene-tetrahydromethanopterin dehydrogenase: QZJ86_15820, QZJ86_15825.
  D-Arginine <=> 5-Guanidino-2-oxopentanoate. D-Arginine + 2-Oxo acid <=> 5-Guanidino-2-oxopentanoate + D-Amino acid (R02924, EC 2.6.1.21). Catalysed by D-alanine transaminase: QZJ86_04945.
  Indole <=> L-Tryptophan. L-Serine + Indole <=> L-Tryptophan + H2O (R00674, EC 4.2.1.20). Catalysed by tryptophan synthase alpha chain: trpA; tryptophan synthase beta chain: trpB.
  D-Gluconic acid <=> D-Glucono-1,5-lactone. D-Glucono-1,5-lactone + H2O <=> D-Gluconic acid (R01519, EC 3.1.1.17). Catalysed by gluconolactonase: QZJ86_07240.
  O-Phospho-L-serine <=> L-Cysteine. O-Phospho-L-serine + Hydrogen sulfide <=> L-Cysteine + Orthophosphate (R07274, EC 2.5.1.47). Catalysed by cysteine synthase: cysK.
  Tryptamine <=> Indole-3-acetaldehyde. Tryptamine + H2O + Oxygen <=> Indole-3-acetaldehyde + Ammonia + Hydrogen peroxide (R02173, EC 1.4.3.4). Catalysed by monoamine oxidase: QZJ86_15940.
  Thymine <=> Thymidine. Thymidine + Orthophosphate <=> Thymine + 2-Deoxy-D-ribose 1-phosphate (R01570, EC 2.4.2.2). Catalysed by purine/pyrimidine-nucleoside phosphorylase: QZJ86_13490.
  dTTP <=> dTMP. dTTP + H2O <=> dTMP + Diphosphate (R11323, EC 3.6.1.9, 3.6.1.-). Catalysed by nucleoside triphosphate diphosphatase: mazG; nucleoside triphosphate pyrophosphatase: QZJ86_00890.
  Thymidine <=> dTMP. dTMP + H2O <=> Thymidine + Orthophosphate (R01569, EC 3.1.3.5, 3.1.3.89). Catalysed by 5'-nucleotidase: QZJ86_15915, QZJ86_15970; 5'/3'-nucleotidase: surE; 5'-deoxynucleotidase: yfbR.
  7,8-Diaminononanoate <=> 8-Amino-7-(carboxyamino)nonanoate. 7,8-Diaminononanoate + CO2 <=> 8-Amino-7-(carboxyamino)nonanoate (R12933, EC 6.3.3.3). Catalysed by dethiobiotin synthetase: bioD.
  Biotin <=> Biotinyl-5'-AMP. ATP + Biotin <=> Diphosphate + Biotinyl-5'-AMP (R01074, EC 6.3.4.15). Catalysed by BirA family transcriptional regulator, biotin operon repressor / biotin---[acetyl-CoA-carboxylase] ligase: birA (QZJ86_13345).
  Biotinyl-5'-AMP <=> Holo-[carboxylase]. Biotinyl-5'-AMP + Apo-[carboxylase] <=> AMP + Holo-[carboxylase] (R05145, EC 6.3.4.15). Catalysed by BirA family transcriptional regulator, biotin operon repressor / biotin---[acetyl-CoA-carboxylase] ligase: birA.
  Urea <=> HCO3-. Urea + 2 H2O <=> HCO3- + 2 Ammonia (R13420, EC 3.5.1.5). Catalysed by urease subunit alpha: ureC (QZJ86_14330); urease subunit beta: QZJ86_14325; urease subunit gamma: ureA (QZJ86_14315).
  HCO3- <=> CO2. HCO3- + H+ <=> CO2 + H2O (R10092, EC 4.2.1.1). Catalysed by carbonic anhydrase: can (QZJ86_00845), QZJ86_10435, can (QZJ86_16490).
  Starch <=> Dextrin. Starch <=> Dextrin + Maltose (R02112, EC 3.2.1.1). Catalysed by maltose alpha-D-glucosyltransferase / alpha-amylase: treS (QZJ86_08215).
  Maltodextrin <=> Maltose. Maltodextrin + H2O <=> Maltose (R11262, EC 3.2.1.1). Catalysed by maltose alpha-D-glucosyltransferase / alpha-amylase: treS.
  Maltose <=> alpha,alpha-Trehalose (R01557, EC 5.4.99.16). Catalysed by maltose alpha-D-glucosyltransferase / alpha-amylase: treS.
  Maltose <=> D-Glucose. Amylose + n D-Glucose <=> n Maltose (R05196, EC 2.4.1.25). Catalysed by 4-alpha-glucanotransferase: malQ.
  S-Adenosyl-L-homocysteine <=> S-Inosyl-L-homocysteine. S-Adenosyl-L-homocysteine + H2O <=> S-Inosyl-L-homocysteine + Ammonia (R00193, EC 3.5.4.28). Catalysed by 5-methylthioadenosine/S-adenosylhomocysteine deaminase: QZJ86_06535.
  7,8-Dihydrobiopterin <=> Biopterin. 7,8-Dihydrobiopterin + NADP+ <=> Biopterin + NADPH + H+ (R12644, EC 1.5.1.33). Catalysed by pteridine reductase: QZJ86_02995.
  Tetrahydrobiopterin <=> Biopterin. Tetrahydrobiopterin + 2 NADP+ <=> Biopterin + 2 NADPH + 2 H+ (R01812, EC 1.5.1.33). Catalysed by pteridine reductase: QZJ86_02995.
  4a-Hydroxytetrahydrobiopterin <=> Dihydrobiopterin. 4a-Hydroxytetrahydrobiopterin <=> Dihydrobiopterin + H2O (R04734, EC 4.2.1.96). Catalysed by 4a-hydroxytetrahydrobiopterin dehydratase: QZJ86_03545.
  Tetrahydrobiopterin <=> 7,8-Dihydrobiopterin. Tetrahydrobiopterin + NADP+ <=> 7,8-Dihydrobiopterin + NADPH + H+ (R11765, EC 1.5.1.3, 1.5.1.33). Catalysed by dihydrofolate reductase: QZJ86_21325; pteridine reductase: QZJ86_02995.
  O-Acetyl-L-serine <=> S-Sulfo-L-cysteine. O-Acetyl-L-serine + Thiosulfate <=> S-Sulfo-L-cysteine + Acetate (R03132, EC 2.5.1.144). Catalysed by S-sulfo-L-cysteine synthase (O-acetyl-L-serine-dependent): cysM (QZJ86_11675).
  Naringenin <=> Naringenin 7-O-beta-D-glucoside. Naringenin 7-O-beta-D-glucoside + H2O <=> Naringenin + beta-D-Glucose (R13081, EC 3.2.1.21). Catalysed by beta-glucosidase: QZJ86_10145.
  Tyramine <=> 4-Hydroxyphenylacetaldehyde. Tyramine + H2O + Oxygen <=> 4-Hydroxyphenylacetaldehyde + Ammonia + Hydrogen peroxide (R02382, EC 1.4.3.4). Catalysed by monoamine oxidase: QZJ86_15940.
  (S)-4-Hydroxymandelonitrile <=> Dhurrin. Dhurrin + H2O <=> (S)-4-Hydroxymandelonitrile + beta-D-Glucose (R10035, EC 3.2.1.21). Catalysed by beta-glucosidase: QZJ86_10145.
  Reduced FMN <=> FMN. Reduced FMN + NADP+ <=> FMN + NADPH + H+ (R05706, EC 1.5.1.38). Catalysed by FMN reductase: QZJ86_08750, ssuE.
  Reduced FMN <=> Dimethylbenzimidazole. Reduced FMN + Oxygen <=> Dimethylbenzimidazole + D-Erythrose 4-phosphate + H2O (R09083, EC 1.13.11.79). Catalysed by 5,6-dimethylbenzimidazole synthase: bluB (QZJ86_00745).
  Reduced FMN <=> Prenylated FMNH2. Dimethylallyl phosphate + Reduced FMN <=> Prenylated FMNH2 + Orthophosphate (R11225, EC 2.5.1.129). Catalysed by flavin prenyltransferase: QZJ86_02955.
  5,6,7,8-Tetrahydromethanopterin + Formaldehyde <=> 5,10-Methylenetetrahydromethanopterin. 5,6,7,8-Tetrahydromethanopterin + Formaldehyde <=> 5,10-Methylenetetrahydromethanopterin + H2O (R08058, EC 4.2.1.147). Catalysed by 5,6,7,8-tetrahydromethanopterin hydro-lyase: fae (QZJ86_03175), fae (QZJ86_13640).
  Molybdoenzyme molybdenum cofactor <=> Guanylyl molybdenum cofactor. Molybdoenzyme molybdenum cofactor + GTP <=> Guanylyl molybdenum cofactor + Diphosphate (R11581, EC 2.7.7.77). Catalysed by molybdenum cofactor guanylyltransferase: mobA (QZJ86_04375).
  Molybdoenzyme molybdenum cofactor <=> Cytidylyl molybdenum cofactor. Molybdoenzyme molybdenum cofactor + CTP <=> Cytidylyl molybdenum cofactor + Diphosphate (R11582, EC 2.7.7.76). Catalysed by molybdenum cofactor cytidylyltransferase: QZJ86_07365.
  Dopamine <=> 3,4-Dihydroxyphenylacetaldehyde. Dopamine + H2O + Oxygen <=> 3,4-Dihydroxyphenylacetaldehyde + Ammonia + Hydrogen peroxide (R04300, EC 1.4.3.4). Catalysed by monoamine oxidase: QZJ86_15940.
  3-Methoxytyramine <=> 3-Methoxy-4-hydroxyphenylacetaldehyde. 3-Methoxytyramine + H2O + Oxygen <=> 3-Methoxy-4-hydroxyphenylacetaldehyde + Hydrogen peroxide + Ammonia (R04890, EC 1.4.3.4). Catalysed by monoamine oxidase: QZJ86_15940.
  Propanoate <=> Propanoyl-CoA. ATP + Propanoate + CoA <=> AMP + Diphosphate + Propanoyl-CoA (R00925, EC 6.2.1.1). Catalysed by acetyl-CoA synthetase: acs.
  Propanoate <=> Propanoyl phosphate. ATP + Propanoate <=> ADP + Propanoyl phosphate (R01353, EC 2.7.2.1). Catalysed by acetate kinase: QZJ86_05325.

The pathway described above: Metabolic pathways - Methylomonas montana
KEGG pathway mmot01100
